Pathway: Biosynthesis of nucleotide sugars - Mycolicibacterium mucogenicum
KEGG pathway mmuc01250
Organism: Mycolicibacterium mucogenicum (Prokaryotes > Bacteria > Actinomycetota > Mycolicibacterium)
Genes are placed on KEGG's reference pathway by orthology. The organism may not use every step.
Only part of this genome's gene assignments is listed here.
Class: Pathway map

dTDP-L-Rha biosynthesis, Glc-1P => dTDP-L-Rha (module M00793, complete in this genome):
1) D-Glucose 1-phosphate => dTDP-glucose. dTTP + D-Glucose 1-phosphate <=> Diphosphate + dTDP-glucose (R02328, EC 2.7.7.24). Catalysed by glucose-1-phosphate thymidylyltransferase: rfbA (C1S78_001220), rfbA (C1S78_001365).
2) dTDP-glucose => dTDP-4-oxo-6-deoxy-D-glucose. dTDP-glucose <=> dTDP-4-oxo-6-deoxy-D-glucose + H2O (R06513, EC 4.2.1.46). Catalysed by dTDP-glucose 4,6-dehydratase: rfbB (C1S78_001370).
3) dTDP-4-oxo-6-deoxy-D-glucose <=> dTDP-4-dehydro-beta-L-rhamnose (R06514, EC 5.1.3.13). Catalysed by dTDP-4-dehydrorhamnose 3,5-epimerase/reductase: rfbD (C1S78_001375).
4) dTDP-4-dehydro-beta-L-rhamnose => dTDP-L-rhamnose. dTDP-L-rhamnose + NADP+ <=> dTDP-4-dehydro-beta-L-rhamnose + NADPH + H+ (R02777, EC 1.1.1.133). Catalysed by dTDP-4-dehydrorhamnose 3,5-epimerase/reductase: rfbD.

UDP-MurNAc biosynthesis, Fru-6P => UDP-MurNAc (module M00995, complete in this genome):
1) D-Fructose 6-phosphate => D-Glucosamine 6-phosphate. L-Glutamine + D-Fructose 6-phosphate <=> L-Glutamate + D-Glucosamine 6-phosphate (R00768, EC 2.6.1.16). Catalysed by glutamine---fructose-6-phosphate transaminase (isomerizing): glmS (C1S78_014640), C1S78_021230, glmS (C1S78_022285).
2) D-Glucosamine 6-phosphate => alpha-D-Glucosamine 1-phosphate. Reaction R02060.
3) alpha-D-Glucosamine 1-phosphate => N-Acetyl-alpha-D-glucosamine 1-phosphate. Acetyl-CoA + alpha-D-Glucosamine 1-phosphate <=> CoA + N-Acetyl-alpha-D-glucosamine 1-phosphate (R05332, EC 2.3.1.157). Catalysed by bifunctional UDP-N-acetylglucosamine pyrophosphorylase / glucosamine-1-phosphate N-acetyltransferase: glmU (C1S78_004720).
4) N-Acetyl-alpha-D-glucosamine 1-phosphate => UDP-N-acetyl-alpha-D-glucosamine. UTP + N-Acetyl-alpha-D-glucosamine 1-phosphate <=> Diphosphate + UDP-N-acetyl-alpha-D-glucosamine (R00416, EC 2.7.7.23). Catalysed by bifunctional UDP-N-acetylglucosamine pyrophosphorylase / glucosamine-1-phosphate N-acetyltransferase: glmU.
5) UDP-N-acetyl-alpha-D-glucosamine => UDP-N-acetyl-3-(1-carboxyvinyl)-D-glucosamine. Phosphoenolpyruvate + UDP-N-acetyl-alpha-D-glucosamine <=> UDP-N-acetyl-3-(1-carboxyvinyl)-D-glucosamine + Orthophosphate (R00660, EC 2.5.1.7). Catalysed by UDP-N-acetylglucosamine 1-carboxyvinyltransferase: murA (C1S78_006865).
6) UDP-N-acetyl-3-(1-carboxyvinyl)-D-glucosamine => UDP-N-acetylmuramate. Reaction R03191 or R03192.

UDP-Glc biosynthesis, Glc => UDP-Glc (module M00549, complete in this genome):
1) alpha-D-Glucose => alpha-D-Glucose 6-phosphate. ATP + alpha-D-Glucose <=> ADP + alpha-D-Glucose 6-phosphate (R01786, EC 2.7.1.2). Catalysed by glucokinase: C1S78_023220. Alternatively: Polyphosphate + alpha-D-Glucose <=> Polyphosphate + alpha-D-Glucose 6-phosphate (R02189, EC 2.7.1.63). Catalysed by polyphosphate glucokinase: C1S78_012210.
2) alpha-D-Glucose 6-phosphate => D-Glucose 1-phosphate. D-Glucose 1-phosphate <=> alpha-D-Glucose 6-phosphate (R00959, EC 5.4.2.2). Catalysed by phosphoglucomutase: C1S78_018800.
3) D-Glucose 1-phosphate => UDP-glucose. Reaction R00289.

UDP-Galf biosynthesis, UDP-Glc => UDP-Galf (module M01004, complete in this genome):
1) UDP-glucose <=> UDP-alpha-D-galactose (R00291, EC 5.1.3.2). Catalysed by UDP-glucose 4-epimerase: C1S78_026120.
2) UDP-alpha-D-galactose <=> UDP-alpha-D-galactofuranose (R00505, EC 5.4.99.9). Catalysed by UDP-galactopyranose mutase: glf (C1S78_028070).

Further reactions:
D-Fructose 6-phosphate <=> D-Mannose 6-phosphate. D-Mannose 6-phosphate <=> D-Fructose 6-phosphate (R00772, EC 5.3.1.8). Catalysed by mannose-6-phosphate isomerase: manA (C1S78_020430).
D-Glucose 1-phosphate => ADP-glucose. ATP + D-Glucose 1-phosphate <=> Diphosphate + ADP-glucose (R00948, EC 2.7.7.27). Catalysed by glucose-1-phosphate adenylyltransferase: glgC (C1S78_006090), glgC (C1S78_027950).
alpha-D-Glucose 6-phosphate <=> D-Fructose 6-phosphate (R13199, EC 5.3.1.9). Catalysed by glucose-6-phosphate isomerase: pgi (C1S78_004245).
UDP-L-arabinose <=> UDP-L-arabinofuranose (R09009, EC 5.4.99.9). Catalysed by UDP-galactopyranose mutase: glf.

Modules complete in this genome:
UDP-Glc biosynthesis, Glc => UDP-Glc (M00549)
dTDP-L-Rha biosynthesis, Glc-1P => dTDP-L-Rha (M00793)
UDP-GlcNAc biosynthesis, prokaryotes, Fru-6P => UDP-GlcNAc (M00909)
UDP-MurNAc biosynthesis, Fru-6P => UDP-MurNAc (M00995)
UDP-Galf biosynthesis, UDP-Glc => UDP-Galf (M01004)
GDP-Man biosynthesis, Fru-6P => GDP-Man (M01000)
